Biosynthesis of amino acids in an organism or community that the file does not name
Subsystem of workspaceWorkingMsiModel25Aug (franciscozorrilla/Chalmers-iGEM2018), a genome-scale metabolic model of an organism or community that the file does not name. It holds 122 reactions and 131 genes.

1. 3-isopropylmalate dehydratase, EC 4.2.1.33
   (2R,3S)-3-isopropylmalate <-> 2-isopropylmaleic acid + H2O  (system)
   Genes: KQC43886.1
   Note: Reaction included by getModelFromHomology

2. 2-isopropylmalate hydratase, EC 4.2.1.33
   2-isopropylmaleic acid + H2O <-> 2-isopropylmalate  (system)
   Genes: KQC43886.1
   Note: Reaction included by getModelFromHomology

3. 3-isopropylmalate dehydrogenase, EC 1.1.1.85
   (2R,3S)-3-isopropylmalate + NAD -> (2S)-2-isopropyl-3-oxosuccinate + H+ + NADH  (system)
   Genes: KQC45281.1 or KQC45797.1
   Note: Reaction included by getModelFromHomology

4. 2-oxo-4-methyl-3-carboxypentanoate decarboxylation, EC 2.6.1.42
   (2S)-2-isopropyl-3-oxosuccinate + H+ -> 4-methyl-2-oxopentanoate + carbon dioxide  (system)
   Genes: KQC42840.1 or KQC43370.1
   Note: Reaction included by getModelFromHomology

5. leucine transaminase, EC 2.6.1.42
   2-oxoglutarate + L-leucine <-> 4-methyl-2-oxopentanoate + L-glutamate  (system)
   Genes: KQC42840.1 or KQC43370.1
   Note: Reaction included by getModelFromHomology

6. 2-aminoadipate transaminase, EC 2.6.1.39, 2.6.1.57, 2.6.1.7
   2-oxoadipic acid + L-glutamate <-> 2-oxoglutarate + L-2-aminoadipate  (system)
   Genes: KQC43024.1 or KQC44052.1 or KQC44463.1
   Note: Reaction included by getModelFromHomology

7. aspartate transaminase, EC 2.6.1.1
   2-oxoglutarate + L-aspartate <-> L-glutamate + oxaloacetate  (system)
   Genes: KQC42154.1 or KQC42727.1
   Note: Reaction included by getModelFromHomology

8. acteylornithine transaminase, EC 2.6.1.11
   2-acetamido-5-oxopentanoate + L-glutamate -> 2-oxoglutarate + N(2)-acetyl-L-ornithine  (system)
   Genes: KQC41265.1
   Note: Reaction included by getModelFromHomology

9. glutamate synthase (NADH2), EC 1.4.1.14
   2-oxoglutarate + H+ + L-glutamine + NADH -> 2 L-glutamate + NAD  (system)
   Genes: KQC45118.1
   Note: Reaction included by getModelFromHomology

10. aspartate transaminase, EC 2.6.1.1
   L-glutamate + oxaloacetate -> 2-oxoglutarate + L-aspartate  (system)
   Genes: KQC42154.1 or KQC42727.1
   Note: Reaction included by getModelFromHomology

11. homocitrate synthase, EC 2.3.3.14
   2-oxoglutarate + acetyl-CoA + H2O -> coenzyme A + H+ + homocitrate  (system)
   Genes: KQC45082.1 or KQC45128.1
   Note: Reaction included by getModelFromHomology

12. 2-methylcitrate dehydratase, EC 4.2.1.36
   homocitrate <-> but-1-ene-1,2,4-tricarboxylic acid + H2O  (system)
   Genes: KQC44750.1
   Note: Reaction included by getModelFromHomology

13. homoacontinate hydratase, EC 4.2.1.36
   but-1-ene-1,2,4-tricarboxylic acid + H2O <-> homoisocitrate  (system)
   Genes: KQC42388.1 or KQC43149.1 or KQC44750.1
   Note: Reaction included by getModelFromHomology

14. homoisocitrate dehydrogenase, EC 1.1.1.87
   homoisocitrate + NAD -> 2-oxoadipic acid + carbon dioxide + H+ + NADH  (system)
   Genes: KQC41021.1 or KQC43295.1
   Note: Reaction included by getModelFromHomology

15. isocitrate dehydrogenase (NADP), EC 1.1.1.42
   isocitrate + NADP(+) <-> 2-oxoglutarate + carbon dioxide + NADPH  (system)
   Genes: KQC41362.1 or KQC42281.1 or KQC45020.1
   Note: Reaction included by getModelFromHomology

16. isoleucine transaminase, EC 2.6.1.42
   2-oxoglutarate + L-isoleucine <-> (S)-3-methyl-2-oxopentanoate + L-glutamate  (system)
   Genes: KQC42840.1 or KQC43370.1
   Note: Reaction included by getModelFromHomology

17. glutamate 5-kinase, EC 2.7.2.11
   ATP + L-glutamate -> ADP + L-gamma-glutamyl phosphate  (system)
   Genes: KQC43540.1 or KQC44694.1
   Note: Reaction included by getModelFromHomology

18. glutamate-5-semialdehyde dehydrogenase, EC 1.2.1.41
   H+ + L-gamma-glutamyl phosphate + NADPH -> L-glutamic 5-semialdehyde + NADP(+) + phosphate  (system)
   Genes: KQC40854.1
   Note: Reaction included by getModelFromHomology

19. isocitrate dehydrogenase (NADP+), peroxisomal, EC 1.1.1.42
   isocitrate + NADP(+) -> 2-oxoglutarate + carbon dioxide + NADPH  (system)
   Genes: KQC41362.1 or KQC42281.1 or KQC45020.1
   Note: Reaction included by getModelFromHomology

20. L-alanine transaminase, EC 2.6.1.2
   2-oxoglutarate + L-alanine <-> L-glutamate + pyruvate  (system)
   Genes: KQC42211.1 or KQC44857.1
   Note: Reaction included by getModelFromHomology

21. glutamine synthetase, EC 6.3.1.2
   ammonium + ATP + L-glutamate -> ADP + H+ + L-glutamine + phosphate  (system)
   Genes: KQC40652.1
   Note: Reaction included by getModelFromHomology

22. anthranilate synthase, EC 4.1.3.27
   chorismate + L-glutamine -> anthranilate + H+ + L-glutamate + pyruvate  (system)
   Genes: KQC44405.1 and KQC42815.1
   Note: Reaction included by getModelFromHomology

23. anthranilate phosphoribosyltransferase, EC 2.4.2.18
   anthranilate + PRPP -> diphosphate + N-(5-phospho-beta-D-ribosyl)anthranilate  (system)
   Genes: KQC44644.1
   Note: Reaction included by getModelFromHomology

24. phosphoribosylanthranilate isomerase, EC 5.3.1.24
   N-(5-phospho-beta-D-ribosyl)anthranilate -> 1-(2-carboxyphenylamino)-1-deoxy-D-ribulose 5-phosphate  (system)
   Genes: KQC44959.1
   Note: Reaction included by getModelFromHomology

25. indole-3-glycerol-phosphate synthase, EC 4.1.1.48, 4.1.3.27
   1-(2-carboxyphenylamino)-1-deoxy-D-ribulose 5-phosphate + H+ -> 1-C-(indol-3-yl)glycerol 3-phosphate + carbon dioxide + H2O  (system)
   Genes: KQC42815.1
   Note: Reaction included by getModelFromHomology

26. tryptophan synthase (indoleglycerol phosphate), EC 4.2.1.20
   1-C-(indol-3-yl)glycerol 3-phosphate + L-serine -> glyceraldehyde 3-phosphate + H2O + L-tryptophan  (system)
   Genes: KQC43903.1
   Note: Reaction included by getModelFromHomology

27. fructose-bisphosphate aldolase, EC 4.1.2.13
   D-fructose 1,6-bisphosphate <-> dihydroxyacetone phosphate + glyceraldehyde 3-phosphate  (system)
   Genes: KQC42685.1
   Note: Reaction included by getModelFromHomology

28. D-fructose 1-phosphate D-glyceraldehyde-3-phosphate-lyase, EC 4.1.2.13
   D-fructose 1-phosphate <-> D-glyceraldehyde + dihydroxyacetone phosphate  (system)
   Genes: KQC42685.1
   Note: Reaction included by getModelFromHomology

29. sedoheptulose 1,7-bisphosphate D-glyceraldehyde-3-phosphate-lyase, EC 4.1.2.13
   sedoheptulose 1,7-bisphosphate <-> D-erythrose 4-phosphate + dihydroxyacetone phosphate  (system)
   Genes: KQC42685.1
   Note: Reaction included by getModelFromHomology

30. 2-deoxy-D-arabino-heptulosonate 7-phosphate synthetase, EC 2.5.1.54
   D-erythrose 4-phosphate + H2O + phosphoenolpyruvate -> 7-phospho-2-dehydro-3-deoxy-D-arabino-heptonic acid + phosphate  (system)
   Genes: KQC44935.1 or KQC45645.1
   Note: Reaction included by getModelFromHomology

31. 3-dehydroquinate synthase, EC 1.1.1.25, 2.5.1.19, 2.7.1.71, 4.2.1.10, 4.2.3.4
   7-phospho-2-dehydro-3-deoxy-D-arabino-heptonic acid -> 3-dehydroquinate + phosphate  (system)
   Genes: KQC44845.1
   Note: Reaction included by getModelFromHomology

32. 3-dehydroquinate dehydratase, EC 1.1.1.25, 2.5.1.19, 2.7.1.71, 4.2.1.10, 4.2.3.4
   3-dehydroquinate -> 3-dehydroshikimate + H2O  (system)
   Genes: KQC44845.1
   Note: Reaction included by getModelFromHomology

33. shikimate dehydrogenase, EC 1.1.1.25, 2.5.1.19, 2.7.1.71, 4.2.1.10, 4.2.3.4
   3-dehydroshikimate + H+ + NADPH -> NADP(+) + shikimate  (system)
   Genes: KQC44845.1
   Note: Reaction included by getModelFromHomology

34. shikimate kinase, EC 1.1.1.25, 2.5.1.19, 2.7.1.71, 4.2.1.10, 4.2.3.4
   ATP + shikimate -> 3-phosphoshikimic acid + ADP + H+  (system)
   Genes: KQC44845.1
   Note: Reaction included by getModelFromHomology

35. 3-phosphoshikimate 1-carboxyvinyltransferase, EC 1.1.1.25, 2.5.1.19, 2.7.1.71, 4.2.1.10, 4.2.3.4
   3-phosphoshikimic acid + phosphoenolpyruvate -> 5-O-(1-carboxyvinyl)-3-phosphoshikimic acid + phosphate  (system)
   Genes: KQC44845.1
   Note: Reaction included by getModelFromHomology

36. chorismate synthase, EC 4.2.3.5
   5-O-(1-carboxyvinyl)-3-phosphoshikimic acid -> chorismate + phosphate  (system)
   Genes: KQC44007.1
   Note: Reaction included by getModelFromHomology

37. chorismate mutase, EC 5.4.99.5
   chorismate -> prephenate  (system)
   Genes: KQC40670.1
   Note: Reaction included by getModelFromHomology

38. prephenate dehydratase, EC 4.2.1.51
   H+ + prephenate -> carbon dioxide + H2O + keto-phenylpyruvate  (system)
   Genes: KQC41628.1
   Note: Reaction included by getModelFromHomology

39. phenylalanine transaminase, EC 2.6.1.39, 2.6.1.57
   2-oxoglutarate + L-phenylalanine <-> keto-phenylpyruvate + L-glutamate  (system)
   Genes: KQC44052.1
   Note: Reaction included by getModelFromHomology

40. histidinol-phosphate transaminase, EC 2.6.1.9
   3-(imidazol-4-yl)-2-oxopropyl dihydrogen phosphate + L-glutamate -> 2-oxoglutarate + L-histidinol phosphate  (system)
   Genes: KQC43312.1
   Note: Reaction included by getModelFromHomology

41. L-erythro-4-hydroxyglutamate:2-oxoglutarate aminotransferase, EC 2.6.1.1
   2-oxoglutarate + erythro-4-hydroxy-L-glutamic acid -> 4-hydroxy-2-oxoglutarate + L-glutamate  (system)
   Genes: KQC42154.1 or KQC42727.1
   Note: Reaction included by getModelFromHomology

42. N-acteylglutamate synthase, EC 2.3.1.1, 2.3.1.35
   acetyl-CoA + L-glutamate -> coenzyme A + H+ + N-acetyl-L-glutamate  (system)
   Genes: KQC41820.1 or KQC43034.1
   Note: Reaction included by getModelFromHomology

43. acetylglutamate kinase, EC 1.2.1.38, 2.7.2.8
   ATP + N-acetyl-L-glutamate -> ADP + N-acetyl-L-gamma-glutamyl phosphate  (system)
   Genes: KQC44383.1
   Note: Reaction included by getModelFromHomology

44. N-acetyl-g-glutamyl-phosphate reductase, EC 1.2.1.38, 2.7.2.8
   H+ + N-acetyl-L-gamma-glutamyl phosphate + NADPH -> 2-acetamido-5-oxopentanoate + NADP(+) + phosphate  (system)
   Genes: KQC44383.1
   Note: Reaction included by getModelFromHomology

45. ornithine transacetylase, EC 2.3.1.1, 2.3.1.35
   L-glutamate + N(2)-acetyl-L-ornithine -> N-acetyl-L-glutamate + ornithine  (system)
   Genes: KQC41820.1
   Note: Reaction included by getModelFromHomology

46. ornithine carbamoyltransferase, EC 2.1.3.3
   carbamoyl phosphate + ornithine -> H+ + L-citrulline + phosphate  (system)
   Genes: KQC43049.1
   Note: Reaction included by getModelFromHomology

47. argininosuccinate synthase, EC 6.3.4.5
   ATP + L-aspartate + L-citrulline <-> (N(omega)-L-arginino)succinic acid + AMP + diphosphate + H+  (system)
   Genes: KQC41190.1
   Note: Reaction included by getModelFromHomology

48. argininosuccinate lyase, EC 4.3.2.1
   (N(omega)-L-arginino)succinic acid <-> fumarate + L-arginine  (system)
   Genes: KQC43555.1
   Note: Reaction included by getModelFromHomology

49. arginase, EC 3.5.3.1
   H2O + L-arginine -> ornithine + urea  (system)
   Genes: KQC40521.1 or KQC45837.1
   Note: Reaction included by getModelFromHomology

50. phosphoserine transaminase, EC 2.6.1.52
   3-phospho-hydroxypyruvate + L-glutamate -> 2-oxoglutarate + 3-phospho-serine  (system)
   Genes: KQC40978.1
   Note: Reaction included by getModelFromHomology

51. tryptophan transaminase, EC 2.6.1.39, 2.6.1.57
   2-oxoglutarate + L-tryptophan -> indole-3-pyruvate + L-glutamate  (system)
   Genes: KQC44052.1
   Note: Reaction included by getModelFromHomology

52. saccharopine dehydrogenase (NADP, L-glutamate forming), EC 1.5.1.10
   H+ + L-allysine + L-glutamate + NADPH -> H2O + L-saccharopine + NADP(+)  (system)
   Genes: KQC41304.1
   Note: Reaction included by getModelFromHomology

53. saccharopine dehydrogenase (NAD, L-lysine forming), EC 1.5.1.7
   H2O + L-saccharopine + NAD -> 2-oxoglutarate + H+ + L-lysine + NADH  (system)
   Genes: KQC43177.1
   Note: Reaction included by getModelFromHomology

54. tyrosine transaminase, EC 2.6.1.39, 2.6.1.57
   3-(4-hydroxyphenyl)pyruvate + L-glutamate <-> 2-oxoglutarate + L-tyrosine  (system)
   Genes: KQC44052.1
   Note: Reaction included by getModelFromHomology

55. valine transaminase, EC 2.6.1.42
   2-oxoglutarate + L-valine <-> 3-methyl-2-oxobutanoate + L-glutamate  (system)
   Genes: KQC42840.1 or KQC43370.1
   Note: Reaction included by getModelFromHomology

56. 2-isopropylmalate synthase, EC 2.3.3.13
   3-methyl-2-oxobutanoate + acetyl-CoA + H2O -> 2-isopropylmalate + coenzyme A + H+  (system)
   Genes: KQC41047.1 or KQC41447.1
   Note: Reaction included by getModelFromHomology

57. tyrosine transaminase, EC 2.6.1.1
   3-(4-hydroxyphenyl)pyruvate + L-glutamate -> 2-oxoglutarate + L-tyrosine  (system)
   Genes: KQC42154.1 or KQC42727.1
   Note: Reaction included by getModelFromHomology

58. phosphoserine phosphatase (L-serine), EC 3.1.3.3
   3-phospho-serine + H2O -> L-serine + phosphate  (system)
   Genes: KQC43693.1
   Note: Reaction included by getModelFromHomology

59. cystathionine beta-synthase, EC 4.2.1.22
   L-homocysteine + L-serine -> H2O + L-cystathionine  (system)
   Genes: KQC43740.1 or KQC43868.1
   Note: Reaction included by getModelFromHomology

60. cystathionine b-lyase, EC 4.4.1.8
   H2O + L-cystathionine -> ammonium + L-homocysteine + pyruvate  (system)
   Genes: KQC44037.1 or KQC44105.1
   Note: Reaction included by getModelFromHomology

61. 5-methyltetrahydropteroyltriglutamate-homocysteine S-methyltransferase, EC 2.1.1.14
   5-methyltetrahydropteroyltri-L-glutamic acid + L-homocysteine -> L-methionine + tetrahydropteroyltri-L-glutamic acid  (system)
   Genes: KQC44406.1
   Note: Reaction included by getModelFromHomology

62. methionine adenosyltransferase, EC 2.5.1.6
   ATP + H2O + L-methionine -> diphosphate + phosphate + S-adenosyl-L-methionine  (system)
   Genes: KQC42287.1 or KQC44508.1
   Note: Reaction included by getModelFromHomology

63. methionine synthase, EC 2.1.1.14
   5-methyltetrahydrofolate + L-homocysteine -> H+ + L-methionine + THF  (system)
   Genes: KQC44406.1
   Note: Reaction included by getModelFromHomology

64. glycine hydroxymethyltransferase, EC 2.1.2.1
   L-serine + THF <-> 5,10-methylenetetrahydrofolate + H2O + L-glycine  (system)
   Genes: KQC42182.1 or KQC45660.1
   Note: Reaction included by getModelFromHomology

65. 2-aceto-2-hydroxybutanoate synthase, EC 2.2.1.6
   2-oxobutanoate + H+ + pyruvate -> (S)-2-acetyl-2-hydroxybutanoate + carbon dioxide  (system)
   Genes: KQC41862.1 or (KQC45275.1 and KQC41862.1)
   Note: Reaction included by getModelFromHomology

66. ketol-acid reductoisomerase (2-aceto-2-hydroxybutanoate), EC 1.1.1.86
   (S)-2-acetyl-2-hydroxybutanoate + H+ + NADPH -> (2R,3R)-2,3-dihydroxy-3-methylpentanoate + NADP(+)  (system)
   Genes: KQC42433.1
   Note: Reaction included by getModelFromHomology

67. dihydroxy-acid dehydratase (2,3-dihydroxy-3-methylpentanoate), EC 4.2.1.9
   (2R,3R)-2,3-dihydroxy-3-methylpentanoate -> (S)-3-methyl-2-oxopentanoate + H2O  (system)
   Genes: KQC42958.1
   Note: Reaction included by getModelFromHomology

68. acetolactate synthase, EC 2.2.1.6
   H+ + 2 pyruvate -> 2-acetyllactic acid + carbon dioxide  (system)
   Genes: KQC41862.1 or (KQC45275.1 and KQC41862.1)
   Note: Reaction included by getModelFromHomology

69. acetohydroxy acid isomeroreductase, EC 1.1.1.86
   2-acetyllactic acid + H+ + NADPH -> (R)-2,3-dihydroxy-3-methylbutanoate + NADP(+)  (system)
   Genes: KQC42433.1
   Note: Reaction included by getModelFromHomology

70. dihydroxy-acid dehydratase (2,3-dihydroxy-3-methylbutanoate), EC 4.2.1.9
   (R)-2,3-dihydroxy-3-methylbutanoate -> 3-methyl-2-oxobutanoate + H2O  (system)
   Genes: KQC42958.1
   Note: Reaction included by getModelFromHomology

71. pyruvate carboxylase, EC 6.4.1.1
   ATP + bicarbonate + pyruvate -> ADP + H+ + oxaloacetate + phosphate  (system)
   Genes: KQC43932.1 or KQC45608.1 or KQC45617.1
   Note: Reaction included by getModelFromHomology

72. 2-methylcitrate synthase, EC 2.3.3.1
   H2O + oxaloacetate + propionyl-CoA -> 2-methylcitrate + coenzyme A + H+  (system)
   Genes: KQC40623.1 or KQC41353.1 or KQC45267.1
   Note: Reaction included by getModelFromHomology

73. citrate synthase, EC 2.3.3.1, 2.3.3.16
   acetyl-CoA + H2O + oxaloacetate -> citrate + coenzyme A + H+  (system)
   Genes: KQC40623.1 or KQC41353.1 or KQC45267.1
   Note: Reaction included by getModelFromHomology

74. citrate to cis-aconitate(3-), EC 4.2.1.3
   citrate <-> cis-aconitate + H2O  (system)
   Genes: KQC42388.1 or KQC43149.1
   Note: Reaction included by getModelFromHomology

75. cis-aconitate(3-) to isocitrate, EC 4.2.1.3
   cis-aconitate + H2O <-> isocitrate  (system)
   Genes: KQC42388.1 or KQC43149.1
   Note: Reaction included by getModelFromHomology

76. isocitrate dehydrogenase (NAD+), EC 1.1.1.41
   isocitrate + NAD -> 2-oxoglutarate + carbon dioxide + NADH  (system)
   Genes: KQC41021.1 or (KQC41387.1 and KQC41021.1) or KQC41387.1 or KQC43295.1
   Note: Reaction included by getModelFromHomology

77. cystathionine g-lyase, EC 4.4.1.1
   H2O + L-cystathionine -> 2-oxobutanoate + ammonium + L-cysteine  (system)
   Genes: KQC45748.1
   Note: Reaction included by getModelFromHomology

78. cystathionine gamma-synthase, EC 2.5.1.48
   L-cysteine + O-acetyl-L-homoserine -> acetate + H+ + L-cystathionine  (system)
   Genes: KQC41692.1 or KQC42079.1 or KQC42858.1
   Note: Reaction included by getModelFromHomology

79. O-succinylhomoserine lyase (L-cysteine), EC 4.4.1.1
   L-cysteine + O-succinyl-L-homoserine <-> H+ + L-cystathionine + succinate  (system)
   Genes: KQC41692.1 or KQC42079.1 or KQC42858.1 or KQC45748.1
   Note: Reaction included by getModelFromHomology

80. L-serine deaminase, EC 4.3.1.17, 4.3.1.19
   L-serine -> ammonium + pyruvate  (system)
   Genes: KQC43360.1 or KQC45318.1
   Note: Reaction included by getModelFromHomology

81. histidinol-phosphatase, EC 3.1.3.15
   H2O + L-histidinol phosphate -> L-histidinol + phosphate  (system)
   Genes: KQC44133.1
   Note: Reaction included by getModelFromHomology

82. histidinol dehydrogenase, EC 1.1.1.23, 3.5.4.19, 3.6.1.31
   H2O + L-histidinol + 2 NAD -> 3 H+ + L-histidine + 2 NADH  (system)
   Genes: KQC45289.1
   Note: Reaction included by getModelFromHomology

83. transaldolase, EC 2.2.1.2
   glyceraldehyde 3-phosphate + sedoheptulose 7-phosphate <-> D-erythrose 4-phosphate + D-fructose 6-phosphate  (system)
   Genes: KQC42432.1 or KQC43839.1
   Note: Reaction included by getModelFromHomology

84. transketolase 2, EC 2.2.1.1
   D-erythrose 4-phosphate + D-xylulose 5-phosphate <-> D-fructose 6-phosphate + glyceraldehyde 3-phosphate  (system)
   Genes: KQC40682.1 or KQC45526.1
   Note: Reaction included by getModelFromHomology

85. phosphofructokinase, EC 2.7.1.11
   ATP + D-fructose 6-phosphate -> ADP + D-fructose 1,6-bisphosphate + H+  (system)
   Genes: (KQC43665.1 and KQC41955.1) or KQC41955.1 or KQC43665.1
   Note: Reaction included by getModelFromHomology

86. glyceraldehyde-3-phosphate dehydrogenase, EC 1.2.1.12
   glyceraldehyde 3-phosphate + NAD + phosphate <-> 1,3-bisphospho-D-glycerate + H+ + NADH  (system)
   Genes: KQC42965.1 or KQC43016.1 or KQC43708.1
   Note: Reaction included by getModelFromHomology

87. diphosphoglyceromutase, EC 5.4.2.11
   1,3-bisphospho-D-glycerate <-> 2,3-bisphospho-D-glyceric acid + H+  (system)
   Genes: KQC41188.1 or KQC42765.1 or KQC44984.1
   Note: Reaction included by getModelFromHomology

88. phosphoglycerate kinase, EC 2.7.2.3
   1,3-bisphospho-D-glycerate + ADP <-> 3-phosphonato-D-glycerate(3-) + ATP  (system)
   Genes: KQC45261.1
   Note: Reaction included by getModelFromHomology

89. phosphoglycerate dehydrogenase, EC 1.1.1.399, 1.1.1.95
   3-phosphonato-D-glycerate(3-) + NAD -> 3-phospho-hydroxypyruvate + H+ + NADH  (system)
   Genes: KQC43280.1 or KQC44396.1
   Note: Reaction included by getModelFromHomology

90. phosphoglycerate mutase, EC 5.4.2.11
   3-phosphonato-D-glycerate(3-) <-> 2-phospho-D-glyceric acid  (system)
   Genes: KQC41188.1 or KQC42765.1 or KQC44984.1
   Note: Reaction included by getModelFromHomology

91. enolase, EC 4.2.1.11
   2-phospho-D-glyceric acid <-> H2O + phosphoenolpyruvate  (system)
   Genes: KQC40366.1 or KQC40794.1 or KQC42074.1 or KQC43404.1 or KQC43652.1
   Note: Reaction included by getModelFromHomology

92. pyruvate kinase, EC 2.7.1.40
   ADP + H+ + phosphoenolpyruvate -> ATP + pyruvate  (system)
   Genes: KQC40835.1 or KQC45720.1
   Note: Reaction included by getModelFromHomology

93. transketolase 1, EC 2.2.1.1
   D-xylulose 5-phosphate + ribose-5-phosphate <-> glyceraldehyde 3-phosphate + sedoheptulose 7-phosphate  (system)
   Genes: KQC40682.1 or KQC45526.1
   Note: Reaction included by getModelFromHomology

94. triose-phosphate isomerase, EC 5.3.1.1
   dihydroxyacetone phosphate <-> glyceraldehyde 3-phosphate  (system)
   Genes: KQC44925.1
   Note: Reaction included by getModelFromHomology

95. phosphofructokinase (s7p), EC 2.7.1.11
   ATP + sedoheptulose 7-phosphate -> ADP + H+ + sedoheptulose 1,7-bisphosphate  (system)
   Genes: (KQC43665.1 and KQC41955.1) or KQC41955.1 or KQC43665.1
   Note: Reaction included by getModelFromHomology

96. sedoheptulose bisphosphatase, EC 3.1.3.37
   sedoheptulose 1,7-bisphosphate -> phosphate + sedoheptulose 7-phosphate  (system)
   Genes: KQC42591.1
   Note: Reaction included by getModelFromHomology

97. Imidazole-glycerol-3-phosphate synthase, EC 2.4.2.-, 4.1.3.-
   5-[(5-phospho-1-deoxy-D-ribulos-1-ylamino)methylideneamino]-1-(5-phospho-D-ribosyl)imidazole-4-carboxamide + L-glutamine -> AICAR + D-erythro-1-(imidazol-4-yl)glycerol 3-phosphate + H+ + L-glutamate  (system)
   Genes: KQC45644.1
   Note: Reaction included by getModelFromHomology

98. imidazoleglycerol-phosphate dehydratase, EC 4.2.1.19
   D-erythro-1-(imidazol-4-yl)glycerol 3-phosphate -> 3-(imidazol-4-yl)-2-oxopropyl dihydrogen phosphate + H2O  (system)
   Genes: KQC40961.1
   Note: Reaction included by getModelFromHomology

99. aspartate kinase, EC 2.7.2.4
   ATP + L-aspartate -> 4-phospho-L-aspartate + ADP  (system)
   Genes: KQC44364.1
   Note: Reaction included by getModelFromHomology

100. aspartate-semialdehyde dehydrogenase, EC 1.2.1.11
   4-phospho-L-aspartate + H+ + NADPH -> L-aspartate 4-semialdehyde + NADP(+) + phosphate  (system)
   Genes: KQC44820.1
   Note: Reaction included by getModelFromHomology

101. homoserine dehydrogenase (NADH), EC 1.1.1.3
   H+ + L-aspartate 4-semialdehyde + NADH -> L-homoserine + NAD  (system)
   Genes: KQC42848.1
   Note: Reaction included by getModelFromHomology

102. homoserine kinase, EC 2.7.1.39
   ATP + L-homoserine -> ADP + H+ + O-phospho-L-homoserine  (system)
   Genes: KQC43548.1
   Note: Reaction included by getModelFromHomology

103. threonine synthase, EC 4.2.3.1
   H2O + O-phospho-L-homoserine -> L-threonine + phosphate  (system)
   Genes: KQC45228.1
   Note: Reaction included by getModelFromHomology

104. L-threonine deaminase, EC 4.3.1.17, 4.3.1.19
   L-threonine -> 2-oxobutanoate + ammonium  (system)
   Genes: KQC42822.1 or KQC43360.1 or KQC44400.1 or KQC45318.1
   Note: Reaction included by getModelFromHomology

105. threonine aldolase, EC 4.1.2.48
   L-threonine -> acetaldehyde + L-glycine  (system)
   Genes: KQC44272.1
   Note: Reaction included by getModelFromHomology

106. homoserine dehydrogenase (NADP), EC 1.1.1.3
   H+ + L-aspartate 4-semialdehyde + NADPH -> L-homoserine + NADP(+)  (system)
   Genes: KQC42848.1
   Note: Reaction included by getModelFromHomology

107. L-aminoadipate-semialdehyde dehydrogenase (NADPH), EC 1.2.1.31, 1.2.1.95, 2.7.8.7
   ATP + H+ + L-2-aminoadipate + NADPH -> AMP + diphosphate + L-allysine + NADP(+)  (system)
   Genes: KQC45525.1 and KQC44011.1
   Note: Reaction included by getModelFromHomology

108. 4-hydroxy-L-threonine synthase, EC 4.2.3.1
   4-(phosphonooxy)-L-threonine + H2O -> 4-hydroxy-L-threonine + phosphate  (system)
   Genes: KQC45228.1
   Note: Reaction included by getModelFromHomology

109. cysteine synthase, EC 2.5.1.47, 2.5.1.49
   hydrogen sulfide + O-acetyl-L-serine -> acetate + H+ + L-cysteine  (system)
   Genes: KQC42387.1
   Note: Reaction included by getModelFromHomology

110. L-allo-threonine aldolase, EC 4.1.2.48
   L-allothreonine -> acetaldehyde + L-glycine  (system)
   Genes: KQC44272.1
   Note: Reaction included by getModelFromHomology

111. L-hydroxyproline reductase (NADP), EC 1.5.1.2
   1-pyrroline-3-hydroxy-5-carboxylic acid + 2 H+ + NADPH -> L-proline + NADP(+)  (system)
   Genes: KQC44335.1
   Note: Reaction included by getModelFromHomology

112. O-acetylhomoserine (thiol)-lyase, EC 2.5.1.47, 2.5.1.49
   methanethiol + O-acetyl-L-homoserine -> acetate + H+ + L-methionine  (system)
   Genes: KQC42387.1
   Note: Reaction included by getModelFromHomology

113. O-acetylhomoserine (thiol)-lyase, EC 2.5.1.47, 2.5.1.49
   hydrogen sulfide + O-acetyl-L-homoserine -> acetate + H+ + L-homocysteine  (system)
   Genes: KQC42387.1
   Note: Reaction included by getModelFromHomology

114. pyrroline-5-carboxylate reductase, EC 1.5.1.2
   1-pyrroline-5-carboxylate + 2 H+ + NADPH -> L-proline + NADP(+)  (system)
   Genes: KQC44335.1
   Note: Reaction included by getModelFromHomology

115. ribose-5-phosphate isomerase, EC 5.3.1.6
   D-ribulose 5-phosphate <-> ribose-5-phosphate  (system)
   Genes: KQC41057.1
   Note: Reaction included by getModelFromHomology

116. phosphoribosylpyrophosphate synthetase, EC 2.7.6.1
   ATP + ribose-5-phosphate -> AMP + H+ + PRPP  (system)
   Genes: (KQC45358.1 and KQC41193.1) or KQC41193.1 or KQC42789.1 or KQC43583.1 or KQC44414.1 or KQC45358.1
   Note: Reaction included by getModelFromHomology

117. ATP phosphoribosyltransferase, EC 2.4.2.17
   ATP + PRPP -> 5-phosphoribosyl-ATP + diphosphate  (system)
   Genes: KQC44367.1
   Note: Reaction included by getModelFromHomology

118. phosphoribosyl-ATP pyrophosphatase, EC 1.1.1.23, 3.5.4.19, 3.6.1.31
   5-phosphoribosyl-ATP + H2O -> 1-(5-phosphoribosyl)-5'-AMP + diphosphate + H+  (system)
   Genes: KQC45289.1
   Note: Reaction included by getModelFromHomology

119. phosphoribosyl-AMP cyclohydrolase, EC 1.1.1.23, 3.5.4.19, 3.6.1.31
   1-(5-phosphoribosyl)-5'-AMP + H2O -> 1-(5-phospho-D-ribosyl)-5-[(5-phospho-D-ribosylamino)methylideneamino]imidazole-4-carboxamide  (system)
   Genes: KQC45289.1
   Note: Reaction included by getModelFromHomology

120. 1-(5-phosphoribosyl)-5-[(5-phosphoribosylamino)methylideneamino)imidazole-4-carboxamide isomerase, EC 5.3.1.16
   1-(5-phospho-D-ribosyl)-5-[(5-phospho-D-ribosylamino)methylideneamino]imidazole-4-carboxamide -> 5-[(5-phospho-1-deoxy-D-ribulos-1-ylamino)methylideneamino]-1-(5-phospho-D-ribosyl)imidazole-4-carboxamide  (system)
   Genes: KQC43228.1 or KQC43234.1
   Note: Reaction included by getModelFromHomology

121. ribulose 5-phosphate 3-epimerase, EC 5.1.3.1
   D-ribulose 5-phosphate <-> D-xylulose 5-phosphate  (system)
   Genes: KQC43079.1
   Note: Reaction included by getModelFromHomology

122. raffinose invertase, EC 5.3.1.16
   raffinose -> D-fructose + melibiose  (system)
   Genes: KQC43228.1 or KQC43234.1
   Note: Reaction included by getModelFromHomology

Genes: KQC43228.1, KQC43234.1, KQC41862.1, KQC45275.1, KQC43024.1, KQC44052.1, KQC44463.1, KQC44935.1, KQC45645.1, KQC43886.1, KQC41047.1, KQC41447.1, KQC44750.1, KQC40623.1, KQC41353.1, KQC45267.1, KQC42840.1, KQC43370.1, KQC44845.1, KQC45281.1, KQC45797.1, KQC45228.1, KQC44406.1, KQC42433.1, KQC44383.1, KQC41265.1, KQC44644.1, KQC44405.1, KQC42815.1, KQC40521.1, KQC45837.1, KQC43555.1, KQC41190.1, KQC44364.1, KQC42154.1, KQC42727.1, KQC44820.1, KQC44367.1, KQC40670.1, KQC44007.1, KQC42388.1, KQC43149.1, KQC44037.1, KQC44105.1, KQC43740.1, KQC43868.1, KQC45748.1, KQC41692.1, KQC42079.1, KQC42858.1, KQC42387.1, KQC42685.1, KQC42958.1, KQC41188.1, KQC42765.1, KQC44984.1, KQC40366.1, KQC40794.1, KQC42074.1, KQC43404.1, KQC43652.1, KQC43540.1, KQC44694.1, KQC45118.1, KQC40854.1, KQC40652.1, KQC42965.1, KQC43016.1, KQC43708.1, KQC42182.1, KQC45660.1, KQC45289.1, KQC44133.1, KQC43312.1, KQC45082.1, KQC45128.1, KQC41021.1, KQC43295.1, KQC42848.1, KQC43548.1, KQC45644.1, KQC40961.1, KQC41387.1, KQC41362.1, KQC42281.1, KQC45020.1, KQC42211.1, KQC44857.1, KQC44272.1, KQC45525.1, KQC44011.1, KQC44335.1, KQC43360.1, KQC45318.1, KQC42822.1, KQC44400.1, KQC42287.1, KQC44508.1, KQC41820.1, KQC43034.1, KQC43049.1, KQC43665.1, KQC41955.1, KQC43280.1, KQC44396.1, KQC45261.1, KQC44959.1, KQC45358.1, KQC41193.1, KQC42789.1, KQC43583.1, KQC44414.1, KQC43693.1, KQC40978.1, KQC41628.1, KQC43932.1, KQC45608.1, KQC45617.1, KQC40835.1, KQC45720.1, KQC41057.1, KQC43079.1, KQC43177.1, KQC41304.1, KQC42432.1, KQC43839.1, KQC40682.1, KQC45526.1, KQC44925.1, KQC43903.1, KQC42591.1